GCF_003459885.1 (pascalaldo/bigg_models_data): Murein Biosynthesis
Organism: an organism or community that the file does not name
11 reactions and 6 genes.
The model file names no subsystems; reactions are grouped by the subsystem or pathway that their identifiers have in BiGG, VMH, KEGG or MetaCyc, so a group may be only a fragment of its pathway.

1. N-Acetylneuraminate pyruvate-lyase, EC 2.5.1.56
   N-Acetyl-D-mannosamine + H2O + Phosphoenolpyruvate <-> N-Acetylneuraminate + Phosphate  (cytosol)
   Rhea 19273, 19274; KEGG R01804; MetaNetX MNXR95297

2. Murein D,D-carboxypeptidase (murein5p3p) (periplasm), EC 3.4.16.4
   H2O + Two linked disacharide pentapeptide and tripeptide murein units (uncrosslinked, middle of chain) -> D-Alanine + Two linked disacharide tetrapeptide and tripeptide murein units (uncrosslinked, middle of chain)  (periplasm)
   Genes: CLOINNGCF_003459885_05590
   MetaNetX MNXR143209

3. Murein polymerizing transglycosylase
   2 Undecaprenyl-diphospho-N-acetylmuramoyl-(N-acetylglucosamine)-L-ala-D-glu-meso-2,6-diaminopimeloyl-D-ala-D-ala [cytosol] -> 2 H+ [cytosol] + Two linked disacharide pentapeptide murein units (uncrosslinked, middle of chain) [periplasm] + 2 Undecaprenyl diphosphate [cytosol]
   Genes: CLOINNGCF_003459885_00105 or CLOINNGCF_003459885_03335 or CLOINNGCF_003459885_10465 or CLOINNGCF_003459885_13820 or CLOINNGCF_003459885_14970 or (CLOINNGCF_003459885_00105 and CLOINNGCF_003459885_14970) or (CLOINNGCF_003459885_03335 and CLOINNGCF_003459885_13820) or (CLOINNGCF_003459885_13820 and CLOINNGCF_003459885_14970)
   MetaNetX MNXR143249

4. Murein crosslinking transpeptidase 1A:(A2pm->D-ala) (periplasm)
   Two linked disacharide pentapeptide murein units (uncrosslinked, middle of chain) -> D-Alanine + Two disacharide linked murein units, pentapeptide crosslinked tetrapeptide (A2pm->D-ala) (middle of chain)  (periplasm)
   Genes: CLOINNGCF_003459885_03335 or CLOINNGCF_003459885_14970
   MetaNetX MNXR101426

5. Murein D,D-carboxypeptidase (murein5px4p) (periplasm), EC 3.4.16.4
   H2O + Two disacharide linked murein units, pentapeptide crosslinked tetrapeptide (A2pm->D-ala) (middle of chain) -> D-Alanine + Two disacharide linked murein units, tetrapeptide corsslinked tetrapeptide (A2pm->D-ala) (middle of chain)  (periplasm)
   Genes: CLOINNGCF_003459885_05590
   MetaNetX MNXR143206

6. Murein crosslinking transpeptidase 1B:(A2pm->A2pm) (periplasm)
   Two linked disacharide pentapeptide murein units (uncrosslinked, middle of chain) -> D-Alanyl-D-alanine + Two disacharide linked murein units, pentapeptide corsslinked tripeptide (A2pm->A2pm) (middle of chain)  (periplasm)
   Genes: CLOINNGCF_003459885_03335 or CLOINNGCF_003459885_14970
   MetaNetX MNXR143204

7. Murein D,D-carboxypeptidase (murein5p5p) (periplasm), EC 3.4.16.4
   H2O + Two linked disacharide pentapeptide murein units (uncrosslinked, middle of chain) -> D-Alanine + Two linked disacharide pentapeptide and tetrapeptide murein units (uncrosslinked, middle of chain)  (periplasm)
   Genes: CLOINNGCF_003459885_05590
   MetaNetX MNXR101431

8. Murein D,D-carboxypeptidase (murein5p4p) (periplasm), EC 3.4.16.4
   H2O + Two linked disacharide pentapeptide and tetrapeptide murein units (uncrosslinked, middle of chain) -> D-Alanine + Two linked disacharide tetrapeptide murein units (uncrosslinked, middle of chain)  (periplasm)
   Genes: CLOINNGCF_003459885_05590
   MetaNetX MNXR143208

9. Murein polymerizing transglycosylase 2 (three linked units)
   Two linked disacharide pentapeptide murein units (uncrosslinked, middle of chain) [periplasm] + Undecaprenyl-diphospho-N-acetylmuramoyl-(N-acetylglucosamine)-L-ala-D-glu-meso-2,6-diaminopimeloyl-D-ala-D-ala [cytosol] -> H+ [cytosol] + Three linked disacharide pentapeptide murein units (uncrosslinked, middle of chain) [periplasm] + Undecaprenyl diphosphate [cytosol]
   Genes: CLOINNGCF_003459885_00105 or CLOINNGCF_003459885_03335 or CLOINNGCF_003459885_13820 or CLOINNGCF_003459885_14970 or (CLOINNGCF_003459885_00105 and CLOINNGCF_003459885_14970) or (CLOINNGCF_003459885_03335 and CLOINNGCF_003459885_13820) or (CLOINNGCF_003459885_13820 and CLOINNGCF_003459885_14970)
   MetaNetX MNXR143250

10. Murein crosslinking transpeptidase 1A:(A2pm->D-ala) (periplasm)
   Three linked disacharide pentapeptide murein units (uncrosslinked, middle of chain) -> 2 D-Alanine + Three disacharide linked murein units (pentapeptide crosslinked tetrapeptide (A2pm->D-ala) tetrapeptide corsslinked tetrapeptide (A2pm->D-ala)) (middle of chain)  (periplasm)
   Genes: CLOINNGCF_003459885_03335 or CLOINNGCF_003459885_14970
   MetaNetX MNXR143205

11. Murein D,D-carboxypeptidase (murein5px4px4p) (periplasm), EC 3.4.16.4
   H2O + Three disacharide linked murein units (pentapeptide crosslinked tetrapeptide (A2pm->D-ala) tetrapeptide corsslinked tetrapeptide (A2pm->D-ala)) (middle of chain) -> D-Alanine + Three disacharide linked murein units (tetrapeptide crosslinked tetrapeptide (A2pm->D-ala) & tetrapeptide corsslinked tetrapeptide (A2pm->D-ala)) (middle of chain)  (periplasm)
   Genes: CLOINNGCF_003459885_05590
   MetaNetX MNXR143207